One subsystem of 195.3313 (emmamglass/Bacterial_Pathogens_GENRE_Database), a genome-scale metabolic model of Campylobacter coli: 19 reactions and 22 genes.
The model file names no subsystems; reactions are grouped by the subsystem or pathway that their identifiers have in BiGG, VMH, KEGG or MetaCyc, so a group may be only a fragment of its pathway.
The model names genes by KEGG entries, such as ccc:G157_06720. These are probably homologs, not this organism's own genes.

1. 2-Dehydro-3-deoxy-D-octonate-8-phosphate, EC 2.5.1.55, 4.1.2.16
   D-Arabinose5-phosphate + H2O + Phosphoenolpyruvate -> 3-Deoxy-D-manno-octulosonate8-phosphate + Phosphate  (cytosol)
   Genes: ccc:G157_06720

2. 3-Deoxy-Manno-Octulosonate-8-Phosphatase, EC 3.1.3.45
   H2O + 3-Deoxy-D-manno-octulosonate8-phosphate -> Phosphate + KDO  (cytosol)
   Genes: ccc:G157_05525 or era:ERE_05920

3. CTP:3-deoxy-D-manno-octulosonate cytidylyltransferase, EC 2.7.7.38
   KDO + CTP -> CMP-KDO + PPi + H+  (cytosol)
   Genes: lyj:FKV23_08795 or cjer:H730_04965

4. Cmp-3-Deoxy-D-Manno-Oct-2-Ulosonate:(Kdo)-Lipid Iva 3-Deoxy-D-Manno-Oct-2-Ulosonate Transferase, EC 2.4.99.13
   KDO-lipid IV(A) + CMP-KDO <-> kdo2-lipid iva + CMP + H+  (cytosol)
   Genes: ccf:YSQ_05815 or ntn:D5366_02860 or hhl:Halha_2401

5. LAUROYLACYLTRAN-RXN, EC 2.3.1.-, 2.3.1.241
   kdo2-lipid iva + Dodecanoyl-ACP <-> Lauroyl-KDO2-lipid IV(A) + ACP  (cytosol)
   Genes: ccc:G157_03265

6. (3R)-3-Hydroxymyristoyl-[Acyl-Carrier Protein]:Udp-3-O-[(3R)-3-Hydroxymyristoyl]-Alpha-D-Glucosamine N-Acetyltransferase, EC 2.3.1.191
   UDP-2,3-bis(3-hydroxytetradecanoyl)glucosamine + ACP <-> UDP-3-O-(beta-hydroxymyristoyl)-D-glucosamine + HMA  (cytosol)
   Genes: ccol:BN865_08510 or xne:XNC1_0133

7. LpxC deacetylase, EC 3.5.1.108
   UDP-3-O-(beta-hydroxymyristoyl)-N-acetylglucosamine + H2O <-> UDP-3-O-(beta-hydroxymyristoyl)-D-glucosamine + Acetate  (cytosol)
   Genes: ccc:G157_08025 or bhp:BHAMNSH16_10135

8. (R)-3-Hydroxytetradecanoly-[Acyl-Carrier-Protein]:Udp-N-Acetyl-Glucosamine 3-O-(3-Hydroxytetradecanoyl)Transferase, EC 2.3.1.129
   UDP-N-acetylglucosamine + H+ + HMA <-> UDP-3-O-(beta-hydroxymyristoyl)-N-acetylglucosamine + ACP  (cytosol)
   Genes: ccc:G157_07375

9. Cmp-3-Deoxy-D-Manno-Oct-2-Ulosonate:Lipid Iva 3-Deoxy-D-Manno-Oct-2-Ulosonate Transferase, EC 2.4.99.12
   Lipid IV(A) + CMP-KDO <-> KDO-lipid IV(A) + CMP + H+  (cytosol)
   Genes: ccf:YSQ_05815 or ntn:D5366_02860 or hhl:Halha_2401

10. sedoheptulose 7-phosphate isomerase, EC 5.3.1.28
   Sedoheptulose7-phosphate <-> D-Glycero-D-manno-heptose7-phosphate  (cytosol)
   Genes: ccoo:ATE51_01298

11. D-glycero-D-manno-heptose 7-phosphate kinase, EC 2.7.1.167
   ATP + D-Glycero-D-manno-heptose7-phosphate <-> D-Glycero-D-manno-heptose1-7-bisphosphate + ADP + H+  (cytosol)
   Genes: ccoo:ATE51_01296

12. D-Glycero-Beta-D-Manno-Heptose 1,7-Bisphosphate 7-Phosphohydrolase, EC 3.1.3.82
   H2O + D-Glycero-D-manno-heptose1-7-bisphosphate <-> Phosphate + D-Glycero-D-manno-heptose1-phosphate  (cytosol)
   Genes: ccoo:ATE51_01292

13. D-glycero-D-manno-hepose 1-phosphate adenyltransferase, EC 2.7.7.70
   D-Glycero-D-manno-heptose1-phosphate + ATP -> PPi + ADP-D-glycero-D-manno-heptose  (cytosol)
   Genes: ccoo:ATE51_01296

14. ADP-D-glycero-D-manno-heptose 6-epimerase, EC 5.1.3.20
   ADP-D-glycero-D-manno-heptose <-> ADP-L-glycero-D-manno-heptose  (cytosol)
   Genes: ccoo:ATE51_01294

15. D-glycero-alpha-D-manno-heptose 7-phosphate aldose-ketose-isomerase, EC 5.3.1.28
   Sedoheptulose7-phosphate <-> (5R)-5-[(1R)-1-hydroxy-2-(phosphonatooxy)ethyl]-alpha-D-lyxopyranose  (cytosol)
   Genes: ccoo:ATE51_01298

16. Udp-2,3-Diacylglucosamine Pyrophosphatase, EC 3.6.1.54
   H2O + UDP-2,3-bis(3-hydroxytetradecanoyl)glucosamine -> 2 H+ + UMP + Lipid X  (cytosol)
   Genes: ccc:G157_07270

17. Udp-2,3-Bis(3-Hydroxytetradecanoyl)Glucosamine:2,3-Bis-(3-Hydroxytetradecanoyl)-Alpha-D-Glucosaminyl-1-Phosphate 2,3-Bis(3-Hydroxytetradecanoyl)-Glucosaminyltransferase, EC 2.4.1.182
   UDP-2,3-bis(3-hydroxytetradecanoyl)glucosamine + Lipid X <-> Lipid A disaccharide + UDP  (cytosol)
   Genes: ccc:G157_07260 or bacc:BRDCF_p905

18. Lipid-A 4'-Kinase, EC 2.7.1.130
   ATP + Lipid A disaccharide <-> ADP + H+ + Lipid IV(A)  (cytosol)
   Genes: ccc:G157_04845

19. D-Glycero-Alpha-D-Manno-Heptose 1,7-Bisphosphate 7-Phosphohydrolase, EC 3.1.3.83
   (5R)-5-[(1R)-1-hydroxy-2-(phosphonatooxy)ethyl]-1-O-phosphonato-alpha-D-lyxopyranose + H2O <-> 1-O-phosphonato-D-glycero-alpha-D-manno-heptopyranose + Phosphate  (cytosol)
   Genes: ccoo:ATE51_01292

Subsystem: Lipopolysaccharide biosynthesis